adlupulone and adhumulone biosynthesis in Treponema bryantii NK4A124
Subsystem of Treponema_bryantii_NK4A124_[TrebryNK4A124_FD] (thh32/MiMiC2), a genome-scale metabolic model of Treponema bryantii NK4A124. It holds 3 reactions and 2 genes.

- ATP + CoA + Acetate => H+ + AMP + PPi + Acetyl-CoA in the cytosol. Acetate:CoA ligase (AMP-forming) (EC 6.2.1.1), encoded by scaffold00008_129241_127694 or scaffold00009_126757_125171.
- ATP + Acetate => PPi + Acetyl adenylate in the cytosol. ATP:acetate adenylyltransferase (EC 6.2.1.1), encoded by scaffold00008_129241_127694 or scaffold00009_126757_125171.
- CoA + Acetyl adenylate => H+ + AMP + Acetyl-CoA in the cytosol. acetyl adenylate:CoA acetyltransferase (EC 6.2.1.1), encoded by scaffold00008_129241_127694 or scaffold00009_126757_125171.